Fatty acid oxidation in Homo sapiens (part 1 of 3)
Subsystem of blankName (saracardoso/Metabolic_Models), a genome-scale metabolic model of Homo sapiens. It holds 455 reactions and 65 genes.

1. Transport into the Mitochondria (Carnitine) (MAR00064)
   ocosatetraenoylcarnitine [cytosol] <-> ocosatetraenoylcarnitine [mitochondria]
   Genes: SLC25A20
   MetaNetX MNXR95487

2. Aldehyde Dehydrogenase (Pristanal, NAD) (MAR00067)
   H2O + NAD+ + 2(S)-pristanal -> 2 H+ + NADH + pristanic acid  (cytosol)
   Genes: ALDH3A2
   Evidence: PMID 11591435, 8528251
   MetaNetX MNXR95747

3. Fatty-Acid- Coenzyme A Ligase (MAR00739), EC 6.2.1.3
   ATP + CoA + pristanic acid -> AMP + PPi + Pristanoyl Coenzyme A  (cytosol)
   Genes: SLC27A2
   Evidence: PMID 11591435
   MetaNetX MNXR99180

4. Transport into the Mitochondria (Carnitine) (MAR00076)
   eicosanoylcarnitine [cytosol] <-> eicosanoylcarnitine [mitochondria]
   Genes: SLC25A20
   MetaNetX MNXR95916

5. C160 Transport into the Mitochondria (MAR00102)
   L-palmitoylcarnitine [cytosol] <-> L-palmitoylcarnitine [mitochondria]
   Genes: SLC25A20
   Evidence: PMID 14598172
   MetaNetX MNXR96385

6. C161 Transport into the Mitochondria (MAR00106), EC 2.3.1.21
   palmitoleoyl-carnitine [cytosol] <-> palmitoleoyl-carnitine [mitochondria]
   Genes: SLC25A20
   MetaNetX MNXR96390

7. C180 Transport into the Mitochondria (MAR00107)
   stearoylcarnitine [cytosol] <-> stearoylcarnitine [mitochondria]
   Genes: SLC25A20
   Evidence: PMID 14598172
   MetaNetX MNXR96394

8. Arachidonic Acid Transport into the Mitochondria (MAR00111)
   arachidonyl-carnitine [cytosol] <-> arachidonyl-carnitine [mitochondria]
   Genes: SLC25A20
   Evidence: PMID 14598172
   MetaNetX MNXR96401

9. C226 Transport into the Mitochondria (MAR00112)
   docosahexaenoylcarnitine [cytosol] -> docosahexaenoylcarnitine [mitochondria]
   Evidence: PMID 14598172
   MetaNetX MNXR96404 Closed in the default model.

10. Transport into the Mitochondria (Carnitine) (MAR00128)
   (7Z,10Z,13Z,16Z,19Z)-docosapentaenoylcarnitine [cytosol] <-> (7Z,10Z,13Z,16Z,19Z)-docosapentaenoylcarnitine [mitochondria]
   Genes: SLC25A20
   MetaNetX MNXR96772

11. Transport into the Mitochondria (Carnitine) (MAR00143), EC 3.5.4.12
   (4Z,7Z,10Z,13Z,16Z)-docosapentaenoylcarnitine [cytosol] <-> (4Z,7Z,10Z,13Z,16Z)-docosapentaenoylcarnitine [mitochondria]
   Genes: SLC25A20
   MetaNetX MNXR97197

12. Transport into the Mitochondria (Carnitine) (MAR00252)
   eicosatrienoylcarnitine [cytosol] <-> eicosatrienoylcarnitine [mitochondria]
   Genes: SLC25A20
   MetaNetX MNXR97503

13. Transport of 2, 6 Dimethylheptanoyl Carnitine, Mitochondrial (MAR00286), EC 2.5.1.1
   2,6-dimethylheptanoyl-carnitine [cytosol] -> 2,6-dimethylheptanoyl-carnitine [mitochondria]
   MetaNetX MNXR97522 Closed in the default model.

14. 4, 8 Dimethylnonanoyl Carnitine Transport, Mitochondrial (MAR00315), EC 2.3.1.21
   4,8-dimethylnonanoylcarnitine [cytosol] -> 4,8-dimethylnonanoylcarnitine [mitochondria]
   Evidence: PMID 9299016, 9819701
   MetaNetX MNXR96433 Closed in the default model.

15. Transport of 8Z,11Z,14Z,17Z-Eicosatetraenoylcarnitine, Mitochondrial (MAR00451)
   (8Z,11Z,14Z,17Z)-eicosatetraenoylcarnitine [cytosol] <-> (8Z,11Z,14Z,17Z)-eicosatetraenoylcarnitine [mitochondria]
   Genes: SLC25A20
   MetaNetX MNXR97911

16. Fatty-Acid- Coenzyme A Ligase (MAR00737), EC 6.2.1.3
   ATP + CoA + elaidate <-> (2E)-octadecenoyl-CoA + AMP + PPi  (cytosol)
   Genes: ACSL1
   Evidence: PMID 15292367
   MetaNetX MNXR99171

17. Carnitine O-Palmitoyltransferase (MAR00452), EC 2.3.1.21
   (2E)-octadecenoyl-CoA + L-carnitine <-> (9E)-octadecenoylcarnitine + CoA  (cytosol)
   Genes: CPT1A or CPT1C or CPT1B
   MetaNetX MNXR97913

18. Transport of (9E)-Octadecenoylcarnitine, Mitochondrial (MAR00465), EC 2.3.1.21
   (9E)-octadecenoylcarnitine [cytosol] <-> (9E)-octadecenoylcarnitine [mitochondria]
   Genes: SLC25A20
   MetaNetX MNXR97914

19. Carnitine Transferase (MAR00455), EC 2.6.1.1
   (9E)-octadecenoylcarnitine + CoA <-> (2E)-octadecenoyl-CoA + L-carnitine  (mitochondria)
   Genes: CPT2
   MetaNetX MNXR97913

20. Beta Oxidation Fatty Acid (MAR00778), EC 4.2.1.74
   (2E)-octadecenoyl-CoA + 5 CoA + 4 FAD + 5 H2O + 5 NAD+ -> 5 acetyl-CoA + 4 FADH2 + 5 H+ + 5 NADH + octanoyl-CoA  (mitochondria)
   Genes: ACADM or ACADS
   MetaNetX MNXR99315

21. Acetyl Coenzyme A C-Acyltransferase (MAR03381), EC 2.3.1.16
   CoA + 3-Oxo-Cis-8-Tetradecenoyl Coenzyme A <-> acetyl-CoA + Cis-6-Dodecenoyl Coenzyme A  (mitochondria)
   Genes: HADHA or HADHB or ACAA2
   Evidence: PMID 10407780, 7775433

22. Acyl Coenzyme A Oxidase (MAR03997), EC 1.3.3.6
   O2 + Cis-6-Dodecenoyl Coenzyme A -> H2O2 + trans,cis-lauro-2,6-dienoyl-CoA  (mitochondria)
   Genes: ACOX1
   Evidence: PMID 11356164, 7775433

23. Beta Oxidation of Med/Long Chain Fatty Acid (MAR01009), EC 1.3.99.3
   3 CoA + 3 FAD + 3 H2O + 3 NAD+ + octanoyl-CoA -> 4 acetyl-CoA + 3 FADH2 + 3 H+ + 3 NADH  (mitochondria)
   Genes: ACADM or ACADS
   Evidence: PMID 2565344, 3035565
   MetaNetX MNXR99373

24. Trans-Oct-2-Enoyl Coenzyme A Reductase (MAR02148), EC 1.3.1.38
   NADP+ + octanoyl-CoA -> (2E)-octenoyl-CoA + H+ + NADPH  (mitochondria)
   Genes: PECR or MECR
   Evidence: PMID 12654921
   Rhea 44955, 44952 Closed in the default model.

25. Acyl-CoA Oxidase (MAR02369), EC 1.3.3.6
   octanoyl-CoA + ubiquinone -> (2E)-octenoyl-CoA + ubiquinol  (mitochondria)
   Genes: ACOX3 or ACOX1
   Evidence: PMID 17603022, 1774065, 3597357, 6240978, 7876265

26. Fatty Acid Beta Oxidation (C8->C6), Mitochondrial (MAR06329)
   CoA + FAD + H2O + NAD+ + octanoyl-CoA -> acetyl-CoA + FADH2 + H+ + hexanoyl-CoA + NADH  (mitochondria)
   Genes: ACADM and ECHS1 and HADH and ACAA2
   Evidence: PMID 20195903, 20490924, 17143551

27. Acyl-CoA Oxidase (MAR02372), EC 1.3.3.6
   hexanoyl-CoA + ubiquinone -> (2E)-hexenoyl-CoA + ubiquinol  (mitochondria)
   Genes: ACOX3 or ACOX1
   Evidence: PMID 17603022, 1774065, 3597357, 6240978, 7876265

28. Trans-Hex-2-Enoyl Coenzyme A Reductase (MAR02207), EC 1.3.1.38
   (2E)-hexenoyl-CoA + H+ + NADPH -> hexanoyl-CoA + NADP+  (mitochondria)
   Genes: PECR or MECR
   Evidence: PMID 12654921
   Rhea 44959, 44956; MetaNetX MNXR95370 Closed in the default model.

29. Fatty Acid Beta Oxidation (C6->C4), Mitochondrial (MAR06283)
   CoA + FAD + H2O + hexanoyl-CoA + NAD+ -> acetyl-CoA + butyryl-CoA + FADH2 + H+ + NADH  (mitochondria)
   Genes: ACADM and ECHS1 and HADH and ACAA2
   Evidence: PMID 20195903, 20490924, 17143551

30. Fatty Acid Beta Oxidation (C4->C2), Mitochondrial (MAR05449)
   butyryl-CoA + CoA + FAD + H2O + NAD+ -> 2 acetyl-CoA + FADH2 + H+ + NADH  (mitochondria)
   Genes: ACADS and ECHS1 and HADH and ACAA2
   Evidence: PMID 20195903, 20490924, 17143551
   MetaNetX MNXR99368

31. Acyl-Coenzyme A Hydrolase, Mitochondrial (MAR10374)
   H2O + hexanoyl-CoA -> CoA + H+ + Hexanoate (N-C6:0)  (mitochondria) Closed in the default model.

32. Fatty Acid Beta Oxidation (C6:1->C4:0), Mitochondrial (MAR06279)
   (2E)-hexenoyl-CoA + CoA + H2O + NAD+ -> acetyl-CoA + butyryl-CoA + H+ + NADH  (mitochondria)
   Genes: ECHS1 and HADH and ACAA2
   Evidence: PMID 20195903, 20490924, 17143551

33. C161 Transport into the Mitochondria (MAR00104), EC 2.3.1.21
   CoA + hexadecenoylcarnitine(9) <-> (2E)-hexadecenoyl-CoA + L-carnitine  (mitochondria)
   Genes: CPT2
   MetaNetX MNXR96388

34. Beta Oxidation Fatty Acid (MAR00764), EC 4.2.1.74
   (2E)-hexadecenoyl-CoA + 4 CoA + 3 FAD + 4 H2O + 4 NAD+ -> 4 acetyl-CoA + 3 FADH2 + 4 H+ + 4 NADH + octanoyl-CoA  (mitochondria)
   Genes: ACADM or ACADS
   MetaNetX MNXR99301

35. Transport of Octadecenoyl Coenzyme A into Mitochondrial Matrix (MAR00109), EC 2.3.1.21
   CoA + octadecenoylcarnitine(5) <-> L-carnitine + oleoyl-CoA  (mitochondria)
   Genes: CPT2
   Evidence: PMID 1528846, 1988962
   MetaNetX MNXR96396

36. Carnitine Transferase (MAR01489)
   CoA + Alpha-Linolenyl Carnitine <-> L-carnitine + linolenoyl-CoA  (mitochondria)
   Genes: CPT2
   MetaNetX MNXR101108

37. Carnitine Transferase (MAR01736)
   CoA + (9Z,12Z,15Z,18Z,21Z)-tetracosapentaenoylcarnitine <-> L-carnitine + (9Z,12Z,15Z,18Z,21Z)-tetracosapentaenoyl-CoA  (mitochondria)
   Genes: CPT2
   MetaNetX MNXR104785

38. Carnitine Transferase (MAR01757)
   CoA + (6Z,9Z,12Z,15Z,18Z)-tetracosapentaenoylcarnitine <-> L-carnitine + (6Z,9Z,12Z,15Z,18Z)-tetracosapentaenoyl-CoA  (mitochondria)
   Genes: CPT2
   MetaNetX MNXR104789

39. Carnitine Transferase (MAR01773), EC 3.6.1.15
   CoA + (9Z,12Z,15Z,18Z)-tetracosatetraenoylcarnitine <-> L-carnitine + (9Z,12Z,15Z,18Z)-tetracosatetraenoyl-CoA  (mitochondria)
   Genes: CPT2
   MetaNetX MNXR104793

40. Active Transport (MAR02340)
   L-carnitine [mitochondria] + propanoyl-CoA [cytosol] -> L-carnitine [cytosol] + propanoyl-CoA [mitochondria]
   Evidence: PMID 12133002, 4475632, 5810070
   MetaNetX MNXR105469 Closed in the default model.

41. Carnitine O-Palmitoyltransferase (MAR00103), EC 2.3.1.21
   L-carnitine + (2E)-hexadecenoyl-CoA -> CoA + hexadecenoylcarnitine(9)  (cytosol)
   Genes: CPT1A or CPT1C or CPT1B
   MetaNetX MNXR96388 Closed in the default model.

42. C161 Transport into the Mitochondria (MAR00105), EC 2.3.1.21
   hexadecenoylcarnitine(9) [cytosol] <-> hexadecenoylcarnitine(9) [mitochondria]
   Genes: SLC25A20
   MetaNetX MNXR96389

43. Transport of Octadecenoyl Coenzyme A into Mitochondrial Matrix (MAR00108), EC 2.3.1.21
   L-carnitine + oleoyl-CoA -> CoA + octadecenoylcarnitine(5)  (cytosol)
   Genes: CPT1A or CPT1C or CPT1B
   Evidence: PMID 1988962
   MetaNetX MNXR96396 Closed in the default model.

44. C181 Transport into the Mitochondria (MAR00110), EC 2.3.1.21
   octadecenoylcarnitine(5) [cytosol] <-> octadecenoylcarnitine(5) [mitochondria]
   Genes: SLC25A20
   Evidence: PMID 14598172
   MetaNetX MNXR96397

45. Carnitine Octadecenoyl Transferase (MAR11310)
   CoA + octadecenoylcarnitine(5) -> L-carnitine + oleoyl-CoA  (cytosol)
   Evidence: PMID 21749716
   MetaNetX MNXR96396 Closed in the default model.

46. Carnitine O-Palmitoyltransferase (MAR01488), EC 2.3.1.21
   L-carnitine + linolenoyl-CoA <-> CoA + Alpha-Linolenyl Carnitine  (cytosol)
   Genes: CPT1A or CPT1C or CPT1B
   MetaNetX MNXR101108

47. Transport into the Mitochondria (Carnitine) (MAR01491)
   Alpha-Linolenyl Carnitine [cytosol] <-> Alpha-Linolenyl Carnitine [mitochondria]
   Genes: SLC25A20
   MetaNetX MNXR101109

48. Production of Decanoylcarnitine (MAR04457)
   decanoyl-CoA + L-carnitine <-> CoA + Decanoyl Carnitine  (cytosol)
   Genes: CPT1A or CPT1C or CPT1B
   Evidence: PMID 18767270, 18075239

49. Transport of Decanoyl Carnitine into Extra Cellular Space (MAR04478)
   Decanoyl Carnitine [cytosol] -> Decanoyl Carnitine [extracellular]
   Evidence: PMID 19720082 Closed in the default model.

50. Production of Sebacoylcarnitine (MAR04491)
   L-carnitine + Sebacoyl Coenzyme A -> CoA + Sebacoyl Carnitine  (cytosol)
   Genes: CPT1A or CPT1C or CPT1B
   Evidence: PMID 20173117
   MetaNetX MNXR96375 Closed in the default model.

51. Transport of Sebacoyl Carnitine into Cytosol (MAR04479)
   Sebacoyl Carnitine [peroxisome] <-> Sebacoyl Carnitine [cytosol]
   Genes: SLC25A20
   Evidence: PMID 18264800
   MetaNetX MNXR96374

52. Transport of Sebacoyl Carnitine into Extra Cellular Space (MAR04502)
   Sebacoyl Carnitine [cytosol] -> Sebacoyl Carnitine [extracellular]
   Evidence: PMID 6959231, 3119938
   MetaNetX MNXR96374 Closed in the default model.

53. Production of 3-Ohdecanoylcarnitinec (MAR04504)
   L-carnitine + (S)-hydroxydecanoyl-CoA <-> CoA + 3-Hydroxydecanoylcarnitine  (cytosol)
   Genes: CPT1A or CPT1C or CPT1B
   Evidence: PMID 10657396, 15794660
   MetaNetX MNXR96376

54. Transport of 3-Hydroxydecanoyl Carnitine into Extra Cellular Space (MAR04800)
   3-Hydroxydecanoylcarnitine [cytosol] -> 3-Hydroxydecanoylcarnitine [extracellular]
   Evidence: PMID 19720082
   MetaNetX MNXR97224 Closed in the default model.

55. Production of Dodecanoylcarnitine (MAR04506)
   lauroyl-CoA + L-carnitine -> CoA + Lauroyl Carnitine  (cytosol)
   Genes: CPT1A or CPT1C or CPT1B
   Evidence: PMID 12828998, 9498103, 3955080 Closed in the default model.

56. Transport of Lauroyl Carnitine into Extra Cellular Space (MAR04795)
   Lauroyl Carnitine [cytosol] -> Lauroyl Carnitine [extracellular]
   Evidence: PMID 21463612, 12828998, 9498103, 20026021 Closed in the default model.

57. Production of 3-Ohdodecanoylcarnitinec (MAR04522)
   L-carnitine + (S)-3-hydroxydodecanoyl-CoA <-> CoA + 3-Hydroxydodecanoylcarnitine  (cytosol)
   Genes: CPT1A or CPT1C or CPT1B
   Evidence: PMID 10657396, 15794660
   MetaNetX MNXR96379

58. Transport of 3-Hydroxydodecanoyl Carnitine into Extra Cellular Space (MAR04794)
   3-Hydroxydodecanoylcarnitine [cytosol] -> 3-Hydroxydodecanoylcarnitine [extracellular]
   Evidence: PMID 15535801
   MetaNetX MNXR97212 Closed in the default model.

59. Production of Myristoylcarnitine (MAR04562)
   L-carnitine + myristoyl-CoA -> CoA + tetradecanoylcarnitine  (cytosol)
   Genes: CPT1A or CPT1C or CPT1B
   Evidence: PMID 19137688, 15653102, 12403251
   MetaNetX MNXR104972 Closed in the default model.

60. Production of 3-Hydroxytetradecenoyl Carnitine (MAR04571)
   L-carnitine + 3-Hydroxy Tetradecenoyl-7 Coenzyme A <-> CoA + 3-Hydroxy Tetradecenoyl-7-Carnitine  (cytosol)
   Genes: CPT1A or CPT1C or CPT1B
   Evidence: PMID 21281499

61. Excretion of 3-Hydroxy Tetradecenoyl-7-Carnitine (MAR04576)
   3-Hydroxy Tetradecenoyl-7-Carnitine [cytosol] -> 3-Hydroxy Tetradecenoyl-7-Carnitine [extracellular]
   Evidence: PMID 21281499 Closed in the default model.

62. Production of Tetradecadienoylcarnitine (MAR04581)
   L-carnitine + Tetradecadienoyl Coenzyme A -> CoA + Tetradecadienoyl Carnitine  (cytosol)
   Genes: CPT1A or CPT1C or CPT1B
   Evidence: PMID 11433098 Closed in the default model.

63. Transport of Tetradecadienoyl Carnitine into Extra Cellular Space (MAR06856)
   Tetradecadienoyl Carnitine [cytosol] -> Tetradecadienoyl Carnitine [extracellular]
   Evidence: PMID 19720082 Closed in the default model.

64. Production of 3-Hydroxytetradeca Dienoyl Carnitine (MAR04598)
   L-carnitine + 3-Hydroxy Trans5,8Tetradecadienoyl Coenzyme A <-> CoA + 3-Hydroxy Trans5,8Tetradecadienoyl Carnitine  (cytosol)
   Genes: CPT1A or CPT1C or CPT1B
   Evidence: PMID 21281499

65. Excretion of 3-Hydroxy Trans5,8Tetradecadienoyl Carnitine (MAR04609)
   3-Hydroxy Trans5,8Tetradecadienoyl Carnitine [cytosol] -> 3-Hydroxy Trans5,8Tetradecadienoyl Carnitine [extracellular]
   Evidence: PMID 21281499 Closed in the default model.

66. Production of 3-Hydroxytetradecanoylcarnitine (MAR04610)
   L-carnitine + (S)-3-hydroxytetradecanoyl-CoA <-> CoA + 3-Hydroxy-Tetradecanoyl Carnitine  (cytosol)
   Genes: CPT1A or CPT1C or CPT1B
   Evidence: PMID 15896654
   MetaNetX MNXR96382

67. Transport of 3-Hydroxy-Tetradecanoyl Carnitine into Extra Cellular Space (MAR06590)
   3-Hydroxy-Tetradecanoyl Carnitine [cytosol] -> 3-Hydroxy-Tetradecanoyl Carnitine [extracellular]
   Evidence: PMID 20583174
   MetaNetX MNXR100744 Closed in the default model.

68. Production of 3-Hydroxyhexadecenoylcarnitine (MAR04613)
   L-carnitine + 3-Hydroxyhexadecenoyl Coenzyme A <-> CoA + 3-Hydroxyhexadecenoylcarnitine  (cytosol)
   Genes: CPT1A or CPT1C or CPT1B
   Evidence: PMID 15794660

69. Transport of 3-Hydroxyhexadecenoyl Carnitine into Extra Cellular Space (MAR06494)
   3-Hydroxyhexadecenoylcarnitine [cytosol] -> 3-Hydroxyhexadecenoylcarnitine [extracellular]
   Evidence: PMID 19720082 Closed in the default model.

70. Production of 3-Hydroxy Hexadecadienoyl Carnitine (MAR04620)
   L-carnitine + 3-Hydroxy Trans7,10-Hexadecadienoyl Coenzyme A <-> CoA + 3-Hydroxy Trans7,10-Hexadecadienoyl Carnitine  (cytosol)
   Genes: CPT1A or CPT1C or CPT1B
   Evidence: PMID 21281499

71. Excretion of 3-Hydroxy Trans7,10-Hexadecadienoyl Carnitine (MAR04622)
   3-Hydroxy Trans7,10-Hexadecadienoyl Carnitine [cytosol] -> 3-Hydroxy Trans7,10-Hexadecadienoyl Carnitine [extracellular]
   Evidence: PMID 21281499 Closed in the default model.

72. Production of Hexadecanedioylcarnitine (MAR04624)
   L-carnitine + Hexadecanedioyl Coenzyme A <-> CoA + Hexadecanedioic Acid Mono-L-Carnitine Ester  (cytosol)
   Genes: CPT1A or CPT1C or CPT1B
   Evidence: PMID 20173117

73. Transport of Hexadecanedioic Acid Mono-L-Carnitine Ester into Extra Cellular Space (MAR04626)
   Hexadecanedioic Acid Mono-L-Carnitine Ester [cytosol] -> Hexadecanedioic Acid Mono-L-Carnitine Ester [extracellular]
   Evidence: PMID 2064600 Closed in the default model.

74. Production of 3-Hydroxyhexadecanoylcarnitinec (MAR04634)
   L-carnitine + 3-Hydroxyhexadecanoyl Coenzyme A <-> CoA + 3-Hydroxyhexadecanoylcarnitine  (cytosol)
   Genes: CPT1A or CPT1C or CPT1B
   Evidence: PMID 15794660
   MetaNetX MNXR96392

75. Transport of 3-Hydroxyhexadecanoyl Carnitine into Extra Cellular Space (MAR06497)
   3-Hydroxyhexadecanoylcarnitine [cytosol] -> 3-Hydroxyhexadecanoylcarnitine [extracellular]
   Evidence: PMID 19720082
   MetaNetX MNXR100618 Closed in the default model.

76. Production of 3-Hydroxyoctadecadienoylcarnitine (MAR04638)
   L-carnitine + 3-Hydroxyoctadecadienoyl Coenzyme A <-> CoA + 3-Hydroxyoctadecadienoylcarnitine  (cytosol)
   Genes: CPT1A or CPT1C or CPT1B
   Evidence: PMID 15794660

77. Transport of 3-Hydroxyoctadecadienoyl Carnitine into Extra Cellular Space (MAR06541)
   3-Hydroxyoctadecadienoylcarnitine [cytosol] -> 3-Hydroxyoctadecadienoylcarnitine [extracellular] Closed in the default model.

78. Production of 3-Hydroxyoctadecanoylcarnitine (MAR04639)
   L-carnitine + (S)-3-Hydroxyoctadecanoyl Coenzyme A <-> CoA + 3-Hydroxyoctadecanoyl Carnitine  (cytosol)
   Genes: CPT1A or CPT1C or CPT1B
   Evidence: PMID 7977144

79. Transport of 3-Hydroxyoctadecanoyl Carnitine into Extra Cellular Space (MAR06582)
   3-Hydroxyoctadecanoyl Carnitine [cytosol] -> 3-Hydroxyoctadecanoyl Carnitine [extracellular]
   Evidence: PMID 19720082 Closed in the default model.

80. Production of 3-Hydroxybytyryl Carnitinec (MAR04671)
   L-carnitine + (R)-3-hydroxybutanoyl-CoA <-> CoA + 3-Hydroxy Butyryl Carnitine  (cytosol)
   Genes: CPT1A or CPT1C or CPT1B
   Evidence: PMID 17442642
   MetaNetX MNXR96417

81. Transport of 3-Hydroxy Butyryl Carnitine into Extra Cellular Space (MAR04455)
   3-Hydroxy Butyryl Carnitine [cytosol] -> 3-Hydroxy Butyryl Carnitine [extracellular]
   Evidence: PMID 20157782, 17347912, 11489939
   MetaNetX MNXR96226

82. Production of Isovalerylcarnitine (MAR04707)
   L-carnitine + isovaleryl-CoA <-> CoA + Isovaleryl Carnitine  (cytosol)
   Genes: CPT1A or CPT1C or CPT1B
   Evidence: PMID 20807522, 20591710
   MetaNetX MNXR96421

83. Transport of Isovaleryl Carnitine into the Extra Cellular Space (MAR06594)
   Isovaleryl Carnitine [cytosol] -> Isovaleryl Carnitine [extracellular]
   Evidence: PMID 19720082
   MetaNetX MNXR100895 Closed in the default model.

84. Production of Tiglylcarnitine (MAR04711)
   L-carnitine + tiglyl-CoA <-> CoA + Tiglyl Carnitine  (cytosol)
   Genes: CPT1A or CPT1C or CPT1B
   Evidence: PMID 8930414, 14518824
   MetaNetX MNXR96422

85. Transport of Tiglyl Carnitine into the Extra Cellular Fluid (MAR06858)
   Tiglyl Carnitine [cytosol] -> Tiglyl Carnitine [extracellular]
   Evidence: PMID 20157782
   MetaNetX MNXR104864

86. Production of Hexanoylcarnitine (MAR04719)
   hexanoyl-CoA + L-carnitine -> CoA + Hexanoyl Carnitine  (cytosol)
   Genes: CPT1A or CPT1C or CPT1B
   Evidence: PMID 8214594, 8496747, 8491807 Closed in the default model.

87. Transport of Hexanoyl Carnitine into the Extra Cellular Fluid (MAR04724)
   Hexanoyl Carnitine [cytosol] -> Hexanoyl Carnitine [extracellular]
   Evidence: PMID 19720082 Closed in the default model.

88. Production of Adipoylcarnitine (MAR04745)
   L-carnitine + Adipoyl Coenzyme A -> CoA + Adipoyl Carnitine  (cytosol)
   Genes: CPT1A or CPT1C or CPT1B
   MetaNetX MNXR95475 Closed in the default model.

89. Transport of Adipoyl Carnitine into Cytosol (MAR04728)
   Adipoyl Carnitine [peroxisome] <-> Adipoyl Carnitine [cytosol]
   Genes: SLC25A20
   Evidence: PMID 18264800
   MetaNetX MNXR96424

90. Transport of Adipoyl Carnitine into the Extra Cellular Fluid (MAR04747)
   Adipoyl Carnitine [cytosol] -> Adipoyl Carnitine [extracellular]
   Evidence: PMID 19720082
   MetaNetX MNXR96424 Closed in the default model.

91. Production of Suberylcarnitine (MAR04759)
   L-carnitine + Suberyl Coenzyme A -> CoA + Suberyl Carnitine  (cytosol)
   Genes: CPT1A or CPT1C or CPT1B
   MetaNetX MNXR96430 Closed in the default model.

92. Transport of Suberyl Carnitine into the Extra Cellular Space (MAR04761)
   Suberyl Carnitine [cytosol] -> Suberyl Carnitine [extracellular]
   Evidence: PMID 6959231
   MetaNetX MNXR96431 Closed in the default model.

93. Transport of Suberyl Carnitine into Cytosol (MAR06825)
   Suberyl Carnitine [peroxisome] <-> Suberyl Carnitine [cytosol]
   Genes: SLC25A20
   Evidence: PMID 18264800
   MetaNetX MNXR96431

94. Formation of Dodecanedioyl Carnitine (MAR05104)
   L-carnitine + Dodecanedioyl Coenzyme A -> CoA + Dodecanedioyl Carnitine  (cytosol)
   Genes: CPT1A or CPT1C or CPT1B
   Evidence: PMID 16146704 Closed in the default model.

95. Excretion of Dodecanedioyl Carnitine (MAR04517)
   Dodecanedioyl Carnitine [cytosol] -> Dodecanedioyl Carnitine [extracellular]
   Evidence: PMID 16146704 Closed in the default model.

96. Transport of Dodecanedioyl Carnitine into Cytosol (MAR05103)
   Dodecanedioyl Carnitine [peroxisome] <-> Dodecanedioyl Carnitine [cytosol]
   Genes: SLC25A20
   Evidence: PMID 18264800

97. Malonylcoa->Malonylcarnitine (MAR05434)
   L-carnitine + malonyl-CoA -> CoA + Malonyl Carnitine  (cytosol)
   Genes: CPT1A or CPT1C or CPT1B
   Evidence: PMID 12651823, 18192268 Closed in the default model.

98. Transport of Malonyl Carnitine into Extra Cellular Space (MAR04653)
   Malonyl Carnitine [cytosol] -> Malonyl Carnitine [extracellular]
   Evidence: PMID 19720082 Closed in the default model.

99. Succ->C4Dcc (MAR05456)
   L-carnitine + succinyl-CoA <-> CoA + Succinyl Carnitine  (cytosol)
   Genes: CPT1A or CPT1C or CPT1B
   Evidence: PMID 15060085

100. Transport of Succinyl Carnitine into Cytosol (MAR04661)
   Succinyl Carnitine [peroxisome] <-> Succinyl Carnitine [cytosol]
   Genes: SLC25A20
   Evidence: PMID 18264800
   MetaNetX MNXR96416

101. Transport of Succinyl Carnitine into the Extra Cellular Space (MAR04669)
   Succinyl Carnitine [cytosol] -> Succinyl Carnitine [extracellular]
   Evidence: PMID 9266369
   MetaNetX MNXR96416 Closed in the default model.

102. Production of Glutaryl Carnitine (MAR05991)
   H+ + L-carnitine + glutaryl-CoA <-> CoA + Glutaryl Carnitine  (cytosol)
   Genes: CPT1A or CPT1C or CPT1B
   Evidence: PMID 16602100

103. Transport of Glutaryl Carnitine into the Extra Cellular Fluid (MAR04713)
   Glutaryl Carnitine [cytosol] -> Glutaryl Carnitine [extracellular]
   Evidence: PMID 19720082 Closed in the default model.

104. (3-Hydroxyisovalerylcoa->3-Hydroxyisovalerylcarnitine) (MAR06278)
   L-carnitine + 3-Hydroxyisovaleryl Coenzyme A <-> CoA + 3-Hydroxy-Isovaleryl Carnitine  (cytosol)
   Genes: CPT1A or CPT1C or CPT1B
   Evidence: PMID 8582058

105. Transport of 3-Hydroxy-Isovaleryl Carnitine into Extra Cellular Space (MAR06504)
   3-Hydroxy-Isovaleryl Carnitine [cytosol] -> 3-Hydroxy-Isovaleryl Carnitine [extracellular]
   Evidence: PMID 19720082 Closed in the default model.

106. Transport of 11-Octadecenoyl Carnitine into the Mitochondrial Matrix (MAR06598)
   L-carnitine + 11-Octadecenoyl Coenzyme A <-> CoA + 11-Octadecenoyl Carnitine  (cytosol)
   Genes: CPT1A or CPT1C or CPT1B
   MetaNetX MNXR102139

107. Transport of 11-Octadecenoyl Carnitine into the Mitochondrial Matrix (MAR06599)
   11-Octadecenoyl Carnitine [cytosol] <-> 11-Octadecenoyl Carnitine [mitochondria]
   Genes: SLC25A20
   MetaNetX MNXR102140

108. Transport of 11-Octadecenoyl Carnitine into the Mitochondrial Matrix (MAR06600)
   CoA + 11-Octadecenoyl Carnitine <-> L-carnitine + 11-Octadecenoyl Coenzyme A  (mitochondria)
   Genes: CPT2
   MetaNetX MNXR102139

109. Beta Oxidation Fatty Acid (MAR00780), EC 4.2.1.74
   5 CoA + 4 FAD + 5 H2O + 5 NAD+ + 11-Octadecenoyl Coenzyme A -> 5 acetyl-CoA + 4 FADH2 + 5 H+ + 5 NADH + octanoyl-CoA  (mitochondria)
   Genes: ACADM or ACADS
   MetaNetX MNXR99316

110. Fatty Acid Beta Oxidation (C18:1->C16:1), Mitochondrial (MAR05345)
   CoA + FAD + H2O + NAD+ + 11-Octadecenoyl Coenzyme A -> acetyl-CoA + FADH2 + H+ + NADH + palmitoleoyl-CoA  (mitochondria)
   Genes: ACADVL and HADHA and HADHB
   Evidence: PMID 20195903, 20490924, 17143551

111. Beta Oxidation Fatty Acid (MAR00772), EC 4.2.1.74
   4 CoA + 3 FAD + 4 H2O + 4 NAD+ + palmitoleoyl-CoA -> 4 acetyl-CoA + 3 FADH2 + 4 H+ + 4 NADH + octanoyl-CoA  (mitochondria)
   Genes: ACADM or ACADS
   MetaNetX MNXR99302

112. Fatty Acid Beta Oxidation (C16:1->C14:1), Mitochondrial (MAR05188)
   CoA + FAD + H2O + NAD+ + palmitoleoyl-CoA -> acetyl-CoA + FADH2 + H+ + NADH + 7-Tetradecenoyl Coenzyme A  (mitochondria)
   Genes: ACADVL and HADHA and HADHB
   Evidence: PMID 20195903, 20490924, 17143551

113. Fatty Acid Beta Oxidation (C14:1->C12:1), Mitochondrial (MAR05111)
   CoA + FAD + H2O + NAD+ + 7-Tetradecenoyl Coenzyme A -> acetyl-CoA + FADH2 + H+ + NADH + 5-Dodecenoyl Coenzyme A  (mitochondria)
   Genes: ACADVL and HADHA and HADHB
   Evidence: PMID 20195903, 20490924, 17143551

114. Fatty Acid Beta Oxidation (C12:1->C10:1), Mitochondrial (MAR05044)
   CoA + FAD + H2O + NAD+ + 5-Dodecenoyl Coenzyme A -> acetyl-CoA + FADH2 + H+ + NADH + trans-3-decenoyl-CoA  (mitochondria)
   Genes: ACADM and ECHS1 and HADH and ACAA2
   Evidence: PMID 20195903, 20490924, 17143551

115. Fatty Acid Beta Oxidation (C14:1->C14:1Oh), Mitochondrial (MAR05120)
   FAD + H2O + 7-Tetradecenoyl Coenzyme A -> FADH2 + 3-Hydroxy Tetradecenoyl-7 Coenzyme A  (mitochondria)
   Genes: ACADVL and HADHA
   Evidence: PMID 21281499

116. Transport of 3-Hydroxytetradecenoyl Coenzyme A from Mitochondria into Cytosol (MAR04566)
   3-Hydroxy Tetradecenoyl-7 Coenzyme A [mitochondria] <-> 3-Hydroxy Tetradecenoyl-7 Coenzyme A [cytosol]
   Genes: DBI
   Evidence: PMID 20511713, 11859412, 16908521, 8001684

117. Production of 3-Hydroxyhexadecenoylcoa (MAR05190)
   FAD + H2O + palmitoleoyl-CoA -> FADH2 + 3-Hydroxyhexadecenoyl Coenzyme A  (mitochondria)
   Genes: ACADVL and HADHA
   Evidence: PMID 9510849, 10657369

118. Transport of 3-Hydroxyhexadecenoylcoa from Mitochondria into the Cytosol (MAR06493)
   3-Hydroxyhexadecenoyl Coenzyme A [mitochondria] <-> 3-Hydroxyhexadecenoyl Coenzyme A [cytosol]
   Genes: DBI
   Evidence: PMID 20511713, 11859412, 16908521, 8001684

119. Beta Oxidation of Fatty Acid (MAR00789), EC 4.2.1.74
   5 CoA + 2 FAD + 5 H2O + linolenoyl-CoA + 5 NAD+ -> 5 acetyl-CoA + 2 FADH2 + 5 H+ + 5 NADH + octanoyl-CoA  (mitochondria)
   Genes: ACADM or ACADS
   MetaNetX MNXR99325

120. Fatty Acid Beta Oxidation (C18:3->C16:3), Mitochondrial (MAR05359)
   CoA + FAD + H2O + linolenoyl-CoA + NAD+ -> acetyl-CoA + FADH2 + H+ + NADH + 7,10,13-Hexadecatrienoyl Coenzyme A  (mitochondria)
   Genes: ACADVL and HADHA and HADHB
   Evidence: PMID 20195903, 20490924, 17143551

121. Fatty Acid Beta Oxidation (C16:3->C14:3), Mitochondrial (MAR05194)
   CoA + FAD + H2O + NAD+ + 7,10,13-Hexadecatrienoyl Coenzyme A -> acetyl-CoA + FADH2 + H+ + NADH + 5,8,11-Tetradecatrienoyl Coenzyme A  (mitochondria)
   Genes: ACADVL and HADHA and HADHB
   Evidence: PMID 20195903, 20490924, 17143551

122. Fatty Acid Beta Oxidation (C14:3->C12:3), Mitochondrial (MAR05177)
   CoA + FAD + H2O + NAD+ + 5,8,11-Tetradecatrienoyl Coenzyme A -> acetyl-CoA + FADH2 + H+ + NADH + 3,6,9-Dodecatrienoyl Coenzyme A  (mitochondria)
   Genes: ACADVL and HADHA and HADHB
   Evidence: PMID 20195903, 20490924, 17143551

123. Isomerization (C12:3), Mitochondrial (MAR05090)
   3,6,9-Dodecatrienoyl Coenzyme A -> 2,6,9-Dodecatrienoyl Coenzyme A  (mitochondria)
   Genes: ECI1
   Evidence: PMID 15351645

124. Fatty Acid Beta Oxidation (C12:3->C10:2), Mitochondrial (MAR05083)
   CoA + H2O + NAD+ + 2,6,9-Dodecatrienoyl Coenzyme A -> acetyl-CoA + H+ + NADH + 4,7-Decadienoyl Coenzyme A  (mitochondria)
   Genes: ECHS1 and HADH and ACAA2
   Evidence: PMID 20195903, 20490924, 17143551

125. Fatty Acid Beta Oxidation (C10:2->C10:3), Mitochondrial (MAR04978)
   FAD + 4,7-Decadienoyl Coenzyme A -> FADH2 + 2,4,7-Decatrienoyl Coenzyme A  (mitochondria)
   Genes: ACADM
   Evidence: PMID 15337167

126. Fatty Acid Beta Oxidation (C10:3->C10:2), Mitochondrial (MAR05001)
   H+ + NADPH + 2,4,7-Decatrienoyl Coenzyme A -> NADP+ + 3,7-Decadienoyl Coenzyme A  (mitochondria)
   Genes: DECR1
   Evidence: PMID 7818482

127. Isomerization (C10:2), Mitochondrial (MAR04988)
   3,7-Decadienoyl Coenzyme A -> 2,7-Decadienoyl Coenzyme A  (mitochondria)
   Genes: ECI1
   Evidence: PMID 15351645

128. Fatty Acid Beta Oxidation (C10:2->C8:1), Mitochondrial (MAR04984)
   CoA + H2O + NAD+ + 2,7-Decadienoyl Coenzyme A -> acetyl-CoA + H+ + NADH + 5-Octenoyl Coenzyme A  (mitochondria)
   Genes: ECHS1 and HADH and ACAA2
   Evidence: PMID 20195903, 20490924, 17143551

129. Fatty Acid Beta Oxidation (C8:1->C6:1), Mitochondrial (MAR06320)
   CoA + FAD + H2O + NAD+ + 5-Octenoyl Coenzyme A -> acetyl-CoA + FADH2 + H+ + NADH + 3-Hexenoyl Coenzyme A  (mitochondria)
   Genes: ACADM and ECHS1 and HADH and ACAA2
   Evidence: PMID 20195903, 20490924, 17143551

130. Isomerization (C6:1), Mitochondrial (MAR06281)
   3-Hexenoyl Coenzyme A -> (2E)-hexenoyl-CoA  (mitochondria)
   Genes: ECI1
   Evidence: PMID 15351645

131. Hydrolysis of 7, 10, 13-Hexadecatrienoylcoa to 7, 10, 13-Hexadecatrienoic Acid (MAR11740), EC 3.1.2.2
   H2O + 7,10,13-Hexadecatrienoyl Coenzyme A -> CoA + H+ + (Z,Z,Z)-7,10,13-Hexadecatrienoic Acid  (mitochondria)
   Genes: ACOT7 or ACOT8 or ACOT13 or ACOT2
   Evidence: PMID 11755680 Closed in the default model.

132. Beta Oxidation Fatty Acid (MAR00784), EC 4.2.1.74
   5 CoA + 4 FAD + 5 H2O + 5 NAD+ + oleoyl-CoA -> 5 acetyl-CoA + 4 FADH2 + 5 H+ + 5 NADH + octanoyl-CoA  (mitochondria)
   Genes: ACADM or ACADS
   MetaNetX MNXR99317

133. Fatty-Acid- Coenzyme A Ligase (MAR00740), EC 6.2.1.3
   ATP + CoA + Phytanate <-> AMP + phytanoyl-CoA + PPi  (cytosol)
   Genes: SLC27A2
   MetaNetX MNXR99186

134. Fatty-Acid- Coenzyme A Ligase (Butanoate), Mitochondrial (MAR00742), EC 6.2.1.2
   ATP + CoA + butyrate -> AMP + butyryl-CoA + PPi  (mitochondria)
   Genes: ACSM1
   Evidence: PMID 11470804, 3297476
   MetaNetX MNXR99200

135. Beta Oxidation of Long Chain Fatty Acid (Odd Chain) (MAR00774), EC 1.3.99.3
   7 CoA + 7 FAD + 7 H2O + heptadecanoyl-CoA + 7 NAD+ -> 7 acetyl-CoA + 7 FADH2 + 7 H+ + 7 NADH + propanoyl-CoA  (mitochondria)
   Genes: ACADM
   Evidence: PMID 2565344
   MetaNetX MNXR99312

136. Beta Oxidation of Fatty Acid (MAR00785), EC 4.2.1.74
   5 CoA + 3 FAD + 5 H2O + linoleoyl-CoA + 5 NAD+ -> 5 acetyl-CoA + 3 FADH2 + 5 H+ + 5 NADH + octanoyl-CoA  (mitochondria)
   Genes: ACADM or ACADS
   MetaNetX MNXR99321

137. Beta Oxidation of Fatty Acid (MAR00788), EC 4.2.1.74
   (6Z,9Z)-octadecadienoyl-CoA + 5 CoA + 3 FAD + 5 H2O + 5 NAD+ -> 5 acetyl-CoA + 3 FADH2 + 5 H+ + 5 NADH + octanoyl-CoA  (mitochondria)
   Genes: ACADM or ACADS
   MetaNetX MNXR99322

138. Beta Oxidation of Long Chain Fatty Acid (MAR00869), EC 4.2.1.74
   CoA + eicosanoyl-CoA + FAD + H2O + NAD+ -> acetyl-CoA + FADH2 + H+ + NADH + stearoyl-CoA  (mitochondria)
   Genes: ACADM or ACADS
   MetaNetX MNXR99336

139. Beta Oxidation of Long Chain Fatty Acid (MAR00776), EC 1.3.99.3
   CoA + FAD + H2O + NAD+ + stearoyl-CoA -> acetyl-CoA + FADH2 + H+ + NADH + palmitoyl-CoA  (mitochondria)
   Genes: ACADM or ACADS
   Evidence: PMID 2565344, 3035565
   MetaNetX MNXR99313

140. Beta Oxidation of Long Chain Fatty Acid (MAR00756), EC 1.3.99.3
   7 CoA + 7 FAD + 7 H2O + 7 NAD+ + palmitoyl-CoA -> 8 acetyl-CoA + 7 FADH2 + 7 H+ + 7 NADH  (mitochondria)
   Genes: ACADM or ACADS
   Evidence: PMID 2565344, 3035565
   MetaNetX MNXR99294

141. Beta Oxidation of Long Chain Fatty Acid (MAR00757), EC 4.2.1.74
   4 CoA + 4 FAD + 4 H2O + 4 NAD+ + palmitoyl-CoA -> 4 acetyl-CoA + 4 FADH2 + 4 H+ + 4 NADH + octanoyl-CoA  (mitochondria)
   Genes: ACADM or ACADS
   MetaNetX MNXR99297

142. Trans-Hexadec-2-Enoyl Coenzyme A Reductase (MAR02028), EC 1.3.1.38
   NADP+ + palmitoyl-CoA -> (2E)-hexadecenoyl-CoA + H+ + NADPH  (mitochondria)
   Genes: PECR or MECR
   Evidence: PMID 12654921
   MetaNetX MNXR95375 Closed in the default model.

143. Palmitoyl Coenzyme A:Oxygen 2-Oxidoreductase (MAR02035), EC 1.3.99.3
   palmitoyl-CoA + ubiquinone -> (2E)-hexadecenoyl-CoA + ubiquinol  (mitochondria)
   Genes: ACADVL or ACOX3 or ACADL or ACADM or ACOX1
   Evidence: PMID 17603022, 1774065, 3597357, 6240978, 7876265

144. Fatty Acid Beta Oxidation (C16->C14), Mitochondrial (MAR05325)
   CoA + FAD + H2O + NAD+ + palmitoyl-CoA -> acetyl-CoA + FADH2 + H+ + myristoyl-CoA + NADH  (mitochondria)
   Genes: ACADVL and HADHA and HADHB
   Evidence: PMID 20195903, 20490924, 17143551
   MetaNetX MNXR99295

145. Beta Oxidation of Long Chain Fatty Acid (MAR00752), EC 1.3.99.3
   6 CoA + 6 FAD + 6 H2O + myristoyl-CoA + 6 NAD+ -> 7 acetyl-CoA + 6 FADH2 + 6 H+ + 6 NADH  (mitochondria)
   Genes: ACADM or ACADS
   Evidence: PMID 2565344
   MetaNetX MNXR99281

146. Trans-Tetradec-2-Enoyl Coenzyme A Reductase (MAR02183), EC 1.3.1.38
   myristoyl-CoA + NADP+ -> (2E)-tetradecenoyl-CoA + H+ + NADPH  (mitochondria)
   Genes: PECR or MECR
   Evidence: PMID 12654921
   MetaNetX MNXR105364 Closed in the default model.

147. Acyl-CoA Oxidase (MAR02370), EC 1.3.3.6
   myristoyl-CoA + ubiquinone -> (2E)-tetradecenoyl-CoA + ubiquinol  (mitochondria)
   Genes: ACOX3 or ACOX1
   Evidence: PMID 17603022, 1774065, 3597357, 6240978, 7876265

148. Fatty Acid Beta Oxidation (C14->C12), Mitochondrial (MAR05179)
   CoA + FAD + H2O + myristoyl-CoA + NAD+ -> acetyl-CoA + FADH2 + H+ + lauroyl-CoA + NADH  (mitochondria)
   Genes: ACADVL and HADHA and HADHB
   Evidence: PMID 20195903, 20490924, 17143551
   MetaNetX MNXR99282

149. Trans-Dodec-2-Enoyl Coenzyme A Reductase (MAR02149), EC 1.3.1.38
   lauroyl-CoA + NADP+ <-> (2E)-dodecenoyl-CoA + H+ + NADPH  (mitochondria)
   Genes: PECR or MECR
   Evidence: PMID 12654921
   MetaNetX MNXR95373

150. Acyl-CoA Oxidase (MAR02367), EC 1.3.3.6
   lauroyl-CoA + ubiquinone -> (2E)-dodecenoyl-CoA + ubiquinol  (mitochondria)
   Genes: ACOX3 or ACOX1
   Evidence: PMID 17603022, 1774065, 3597357, 6240978, 7876265

151. Fatty Acid Beta Oxidation (C12->C10), Mitochondrial (MAR05095)
   CoA + FAD + H2O + lauroyl-CoA + NAD+ -> acetyl-CoA + decanoyl-CoA + FADH2 + H+ + NADH  (mitochondria)
   Genes: ACADM and ECHS1 and HADH and ACAA2
   Evidence: PMID 20195903, 20490924, 17143551
   MetaNetX MNXR99273

152. Trans-Dec-2-Enoyl Coenzyme A Reductase (MAR02187), EC 1.3.1.38
   decanoyl-CoA + NADP+ -> (2E)-decenoyl-CoA + H+ + NADPH  (mitochondria)
   Genes: PECR or MECR
   Evidence: PMID 12654921
   Rhea 44963, 44960; MetaNetX MNXR95372 Closed in the default model.

153. Fatty Acid Beta Oxidation (C10:1->C8), Mitochondrial (MAR04967)
   (2E)-decenoyl-CoA + CoA + H2O + NAD+ -> acetyl-CoA + H+ + NADH + octanoyl-CoA  (mitochondria)
   Genes: ECHS1 and HADH and ACAA2
   Evidence: PMID 20195903, 20490924, 17143551

154. Acyl-CoA Oxidase (MAR02373), EC 1.3.3.6
   decanoyl-CoA + ubiquinone -> (2E)-decenoyl-CoA + ubiquinol  (mitochondria)
   Genes: ACOX3 or ACOX1
   Evidence: PMID 17603022, 1774065, 3597357, 6240978, 7876265

155. Fatty Acid Beta Oxidation (C10->Ohc10), Mitochondrial (MAR05019)
   decanoyl-CoA + FAD + H2O -> (S)-hydroxydecanoyl-CoA + FADH2  (mitochondria)
   Genes: ACADM and ECHS1
   Evidence: PMID 1730577, 1912723, 7318031

156. Transport of (S)-3-Hydroxydecanoyl Coenzyme A from Mitochondria into the Cytosol (MAR06487)
   (S)-hydroxydecanoyl-CoA [mitochondria] <-> (S)-hydroxydecanoyl-CoA [cytosol]
   Genes: DBI
   Evidence: PMID 20511713, 11859412, 16908521, 8001684
   MetaNetX MNXR100582

157. Fatty Acid Beta Oxidation (C10->C8), Mitochondrial (MAR05024)
   CoA + decanoyl-CoA + FAD + H2O + NAD+ -> acetyl-CoA + FADH2 + H+ + NADH + octanoyl-CoA  (mitochondria)
   Genes: ACADM and ECHS1 and HADH and ACAA2
   Evidence: PMID 20195903, 20490924, 17143551
   MetaNetX MNXR99262